Tyrosine metabolism in Lactobacillus helveticus
Subsystem of Lactobacillus helveticus strain 459_LHEL (Tjmoutinho/Lactobacillus), a genome-scale metabolic model of Lactobacillus helveticus. It holds 4 reactions and 6 genes.
The model file names no subsystems; reactions are grouped by the subsystem or pathway that their identifiers have in BiGG, VMH, KEGG or MetaCyc, so a group may be only a fragment of its pathway.

reaction | equation | compartment | EC | gene rule | PMID
L-tyrosine carboxy-lyase (tyramine-forming) | H+ + L-Tyrosine => CO2 + Tyramine | cytosol | 4.1.1.25, 4.1.1.28 | 1587_._24_._peg_._1124 | -
3,4-Dihydroxy-L-phenylalanine carboxy-lyase | H+ + L-Dopa <=> CO2 + Dopamine | cytosol | 4.1.1.25, 4.1.1.28 | 1587_._24_._peg_._1124 | -
4-Hydroxyphenylpyruvate:oxygen oxidoreductase (decarboxylating) | O2 + 2 p-hydroxyphenylpyruvate <=> 2 CO2 + 2 4-Hydroxyphenylacetate | cytosol | 1.2.3.13 | 1587_._24_._peg_._849 | -
3,4-Dihydroxyphenylethyleneglycol:NAD+ oxidoreductase | NAD + 3,4-Dihydroxyphenylethyleneglycol <=> NADH + H+ + 3,4-Dihydroxymandelaldehyde | cytosol | 1.1.1.1 | 1587_._24_._peg_._11 or 1587_._24_._peg_._1517 or 1587_._24_._peg_._1518 or 1587_._24_._peg_._1618 | -

Genes: 1587_._24_._peg_._1124, 1587_._24_._peg_._849, 1587_._24_._peg_._11, 1587_._24_._peg_._1517, 1587_._24_._peg_._1518, 1587_._24_._peg_._1618